Sphingolipid metabolism in an organism or community that the file does not name
Subsystem of iEcun (maureencarey/paradigm), a genome-scale metabolic model of an organism or community that the file does not name. It holds 6 reactions and 2 genes.
The model file names no subsystems; reactions are grouped by the subsystem or pathway that their identifiers have in BiGG, VMH, KEGG or MetaCyc, so a group may be only a fragment of its pathway.

- Hexacosanoyl CoA n C260CoA + Phytosphingosine → Ceramide 2 Phytosphingosinen C260 + CoA + H+ in the cytoplasm. Ceramide 2 synthase  26C, no gene assigned. MetaNetX MNXR96637.
- H+ + Palmitoyl-CoA (n-C16:0CoA) + L-Serine → 3 Dehydrosphinganine + CO2 + CoA in the cytoplasm. Serine C palmitoyltransferase (EC 2.3.1.50), no gene assigned. Rhea 14763, 14761; KEGG R01281; MetaNetX MNXR104347.
- 3 Dehydrosphinganine + H+ + NADPH → NADP+ + Sphinganine in the cytoplasm. 3 Dehydrosphinganine reductase (EC 1.1.1.102), encoded by ECU10_0560 or ECU11_1070. Rhea 22643, 22642; KEGG R02978; MetaNetX MNXR94866.
- Hexacosanoyl CoA n C260CoA + Sphinganine → Ceramide 1 Sphinganinen C260 + CoA + H+ in the cytoplasm. Ceramide 1 synthase  26C, no gene assigned. MetaNetX MNXR96635.
- Sphinganine + Tetracosanoyl CoA n C240CoA → Ceramide 1 Sphinganinen C240 + CoA + H+ in the cytoplasm. Ceramide 1 synthase  24C, no gene assigned. MetaNetX MNXR96634.
- Phytosphingosine + Tetracosanoyl CoA n C240CoA → Ceramide 2 Phytosphingosinen C240 + CoA + H+ in the cytoplasm. Ceramide 2 synthase  24C, no gene assigned. MetaNetX MNXR96636.